One subsystem of AGORA2 Bacillus cereus MSX A1, a genome-scale metabolic model of Bacillus cereus MSX A1, version 2.01: 15 reactions and 38 genes.

- L-alanine + H2O + NAD+ -> H+ + NADH + Ammonium + Pyruvate in the cytosol. L-alanine dehydrogenase (EC 1.4.1.1), encoded by 1053220.3.271.peg or 1053220.3.4531.peg or 1053220.3.5713.peg or 1053220.3.5805.peg.
- 2-methyl-3-oxopropanoate + L-alanine <-> (S)-3-aminoisobutyric acid + Pyruvate in the cytosol. ala-L[c]:3-oxopropanoate aminotransferase (EC 2.6.1.18), encoded by WP_000312919.1 or WP_000648395.1.
- L-alanine <-> D-alanine in the cytosol. Alanine Racemase (EC 5.1.1.1), encoded by 1053220.3.2957.peg or 1053220.3.4862.peg.
- 2 D-alanine + ATP -> ADP + D-Alanyl-D-alanine + H+ + phosphate in the cytosol. D-alanine--D-alanine ligase (EC 6.3.2.4), no gene assigned.
- D-alanine + FAD + H2O -> FADH2 + Ammonium + Pyruvate in the cytosol. D-Amino acid dehydrogenase (EC 1.4.99.1), encoded by II5_RS11375.
- 4-hydroxy-2-oxoglutarate(2-) + D-aspartate <-> erythro-4-hydroxy-L-glutamate(1-) + Oxaloacetate in the cytosol. D-Aspartate:2-oxoglutarate aminotransferase, encoded by WP_000312919.1 or WP_000648395.1.
- 2-Oxoglutarate + L-aspartate <-> L-glutamate + Oxaloacetate in the cytosol. Aspartate Transaminase (EC 2.6.1.1), encoded by 1053220.3.1250.peg or 1053220.3.1978.peg or 1053220.3.2276.peg or 1053220.3.2345.peg or 1053220.3.2454.peg or 1053220.3.2482.peg or 1053220.3.3039.peg or 1053220.3.3494.peg or 1053220.3.4841.peg.
- D-aspartate + H2O + O2 -> Hydrogen peroxide + Ammonium + Oxaloacetate in the cytosol. D-Aspartate Oxidase, encoded by WP_001215272.1.
- N-acetyl-L-aspartate(2-) + H2O -> Acetate + L-aspartate in the cytosol. N-Acetyl-L-Aspartate Amidohydrolase (EC 3.5.1.15), encoded by II5_RS13770.
- L-aspartate + ATP + L-citrulline -> AMP + N(omega)-(L-Arginino)succinate + H+ + Diphosphate in the cytosol. Argininosuccinate Synthase (EC 6.3.4.5), encoded by 1053220.3.264_23.peg.
- N(omega)-(L-Arginino)succinate <-> L-arginine + Fumarate in the cytosol. Argininosuccinate Lyase (EC 4.3.2.1), encoded by 1053220.3.1471_26.peg or 1053220.3.265_26.peg or 1053220.3.4169_25.peg or 1053220.3.4835_25.peg.
- L-aspartate + ATP + L-glutamine + H2O -> AMP + L-asparagine + L-glutamate + H+ + Diphosphate in the cytosol. Asparagine Synthase (Glutamine-Hydrolysing) (EC 6.3.5.4), encoded by 1053220.3.2805_11.peg or 1053220.3.3332_11.peg or 1053220.3.3789_11.peg or 1053220.3.3793_11.peg.
- L-asparagine + H2O -> L-aspartate + Ammonium in the cytosol. L-Asparagine Amidohydrolase / Cyanoamino Acid Metabolism / Nitrogen Metabolism Ec:3.5.1.1 Ec:3.5.1.38, encoded by 1053220.3.1916_16.peg or 1053220.3.3543_15.peg.
- L-aspartate + ATP + Ammonium -> AMP + L-asparagine + H+ + Diphosphate in the cytosol. asparagine synthetase (EC 6.3.1.1), encoded by 1053220.3.3277.peg.
- L-aspartate -> Fumarate + Ammonium in the cytosol. L-aspartase (EC 4.3.1.1), encoded by II5_RS22125 or WP_000562136.1 or WP_000224185.1 or II5_RS16135 or II5_RS09485 or WP_001251916.1.

Subsystem: Alanine and aspartate metabolism